AGORA 1.03 Geobacillus vulcani PSS1: Arginine and proline metabolism
Organism: Geobacillus vulcani PSS1
36 reactions and 39 genes.

- 1-Pyrroline-4-hydroxy-2-carboxylate + H2O + H+ ⇌ 2,5-Dioxopentanoate + Ammonium in the cytosol. 1-Pyrroline-4-hydroxy-2-carboxylate aminohydrolase (decyclizing), encoded by g.241237.CDS.2119.
- 5-Deoxyadenosine + H2O → 5-deoxyribose + Adenine in the cytosol. 5-deoxyadenosine nuclosidase, no gene assigned.
- N(2)-acetyl-L-ornithine + Carbamoyl phosphate → N-Acetyl-L-citrulline + phosphate in the cytosol. N-acetylornithine carbamoyltransferase, encoded by g.241237.CDS.3394.
- N(2)-acetyl-L-ornithine + 2-Oxoglutarate ⇌ 2-acetamido-5-oxopentanoate + L-glutamate(1-) in the cytosol. acetylornithine transaminase (EC 2.6.1.11), encoded by g.241237.CDS.854.
- ATP + L-glutamate(1-) → ADP + L-Glutamate 5-phosphate in the cytosol. glutamate 5-kinase (EC 2.7.2.11), encoded by g.241237.CDS.2445.
- L-Glutamate 5-phosphate + H+ + NADPH ⇌ L-Glutamate 5-semialdehyde + NADP+ + phosphate in the cytosol. Glutamate-5-semialdehyde dehydrogenase, reversible, encoded by g.241237.CDS.2137.
- N(2)-acetyl-L-ornithine + L-glutamate(1-) ⇌ N-acetyl-L-glutamate(2-) + Ornithine in the cytosol. ornithine transacetylase (EC 2.3.1.35), encoded by g.241237.CDS.32.
- N-acetyl-L-glutamate(2-) + ATP → N-acetyl-L-gamma-glutamyl phosphate(3-) + ADP in the cytosol. acetylglutamate kinase (EC 2.7.2.8), encoded by g.241237.CDS.808 or g.241237.CDS.808.
- Ornithine + Succinate → H2O + N2-Succinyl-L-ornithine in the cytosol. putative succinylornthine synthesis (hypothetical reaction), no gene assigned.
- Carbamoyl phosphate + N2-Succinyl-L-ornithine → phosphate + N-succinyl-L-citrulline in the cytosol. N-succinyl-L-ornithine transcarbamylase, no gene assigned.
- H2O + N-succinyl-L-citrulline → L-citrulline + H+ + Succinate in the cytosol. N-succinyl-L-citrulline desuccinylase (spontaneous), no gene assigned.
- NADPH + 2 N-(omega)-Hydroxyarginine + 2 O2 ⇌ 2 L-citrulline + 2 H2O + H+ + NADP+ + 2 Nitric oxide in the cytosol. N-(omega)-Hydroxyarginine,NADPH:oxygen oxidoreductase (nitric-oxide-forming), encoded by g.241237.CDS.3386.
- 2-Oxoglutarate + Ornithine → L-Glutamate 5-semialdehyde + L-glutamate(1-) in the cytosol. ornithine transaminase (EC 2.6.1.13), encoded by g.241237.CDS.310.
- S-Adenosyl-L-methionine + H+ ⇌ S-Adenosylmethioninamine + CO2 in the cytosol. Adenosylmethionine decarboxylase, encoded by g.241237.CDS.1310.
- Allophanate + H2O + 3 H+ → 2 CO2 + 2 Ammonium in the cytosol. allophanate hydrolase (EC 3.5.1.54), encoded by g.241237.CDS.2918 and g.241237.CDS.3151.
- 4-Guanidinobutanamide + H2O → 4-Guanidinobutanoate + Ammonium in the cytosol. amidase (EC 3.5.1.4), encoded by g.241237.CDS.1878 or g.241237.CDS.351.
- H2O + 2-Phenylacetamide → Ammonium + phenylacetate in the cytosol. amidase (EC 3.5.1.11, 3.5.1.4), encoded by g.241237.CDS.351 or g.241237.CDS.1878.
- Acetamide + H2O → acetate + Ammonium in the cytosol. amidase (EC 3.5.1.4), encoded by g.241237.CDS.351 or g.241237.CDS.1878.
- Acrylamide + H2O → acrylate + Ammonium in the cytosol. amidase (EC 3.5.1.4), encoded by g.241237.CDS.351 or g.241237.CDS.1878.
- L-argininium(1+) + H+ → agmatinium(2+) + CO2 in the cytosol. arginine decarboxylase (EC 4.1.1.19), encoded by g.241237.CDS.1154 or g.241237.CDS.3258.
- agmatinium(2+) + H2O → Putrescine + Urea in the cytosol. agmatinase (EC 3.5.3.11), encoded by g.241237.CDS.1999 or g.241237.CDS.1466.
- H2O + 2 H+ + Urea → CO2 + 2 Ammonium in the cytosol. urease (EC 3.5.1.5), encoded by (g.241237.CDS.2442 and g.241237.CDS.2408 and g.241237.CDS.2557) or (g.241237.CDS.2538 and g.241237.CDS.2626 and g.241237.CDS.2379 and g.241237.CDS.2290).
- 2-Oxoglutarate + erythro-4-hydroxy-L-glutamate(1-) → 4-hydroxy-2-oxoglutarate(2-) + L-glutamate(1-) in the cytosol. L-Erythro-4-Hydroxyglutamate:2-Oxoglutarate Aminotransferase (EC 2.6.1.23), encoded by g.241237.CDS.697 or g.241237.CDS.763 or g.241237.CDS.946 or g.241237.CDS.1995.
- 4-hydroxy-2-oxoglutarate(2-) ⇌ glyoxylate + pyruvate in the cytosol. 2-dehydro-3-deoxy-phosphogluconate aldolase (EC 4.1.3.16, 4.1.3.42), encoded by (g.241237.CDS.2471 and g.241237.CDS.2471) or g.241237.CDS.2471.
- gamma-glutamyl-gamma-butyraldehyde + H2O + NADP+ ⇌ gamma-glutamyl-gamma aminobutyric acid + 2 H+ + NADPH in the cytosol. gamma-glutamyl-gamma aminobutyric acid dehydrogenase (EC 1.2.1.-), encoded by g.241237.CDS.3069.
- gamma-glutamyl-gamma-butyraldehyde + H2O + NAD+ ⇌ gamma-glutamyl-gamma aminobutyric acid + 2 H+ + NADH in the cytosol. Gamma-glutamyl-gamma aminobutyric acid dehydrogenase, NAD, encoded by g.241237.CDS.3069.
- 5-Methylthioadenosine + H2O → 5-Methylthio-D-ribose + Adenine in the cytosol. methylthioadenosine nucleosidase (EC 3.2.2.16, 3.2.2.9), encoded by g.241237.CDS.2621 and g.241237.CDS.2621.
- 5-Methylthio-D-ribose + ATP → 5-Methylthio-5-deoxy-D-ribose 1-phosphate + ADP + H+ in the cytosol. 5-methylthioribose kinase (EC 2.7.1.100), encoded by g.241237.CDS.665.
- 5-Methylthio-5-deoxy-D-ribose 1-phosphate ⇌ 5-Methylthio-5-deoxy-D-ribulose 1-phosphate in the cytosol. 5-Methylthioribose-1-Phosphate Isomerase (EC 5.3.1.23), encoded by g.241237.CDS.188.
- 5-Methylthio-5-deoxy-D-ribulose 1-phosphate → 2,3-diketo-5-methylthio-1-phosphopentane + H2O in the cytosol. 5-Methylthio-5-Deoxy-D-Ribulose 1-Phosphate Dehydratase (EC 4.2.1.109), encoded by g.241237.CDS.695.
- H2O + 2 H+ + N-Carbamoylputrescine → CO2 + Ammonium + Putrescine in the cytosol. N-Carbamoylputrescine amidase, encoded by g.241237.CDS.3419.
- L-argininium(1+) + H+ + NADPH + O2 → H2O + NADP+ + N-(omega)-Hydroxyarginine in the cytosol. Nitric Oxide Synthase (Intermediate Forming) (EC 1.14.13.39), encoded by g.241237.CDS.3386.
- NADP+ + L-proline ⇌ 1-Pyrroline-5-carboxylate + 2 H+ + NADPH in the cytosol. L-ProlineNADP+ 5-oxidoreductase, encoded by g.241237.CDS.2305 or g.241237.CDS.2835.
- NAD+ + L-proline → 1-Pyrroline-5-carboxylate + 2 H+ + NADH in the cytosol. L-ProlineNAD+ 5-Oxidoreductase (EC 1.5.1.2, 1.5.99.8), encoded by g.241237.CDS.2305.
- FAD + L-proline → 1-Pyrroline-5-carboxylate + FADH2 + H+ in the cytosol. Proline Dehydrogenase (EC 1.5.-.-, 1.5.99.8), encoded by g.241237.CDS.1483.
- trans-4-hydroxy-L-proline + FAD ⇌ L-1-Pyrroline-3-hydroxy-5-carboxylate + FADH2 + H+ in the cytosol. Proline dehydrogenase (trans-4-Hydroxy-L-proline), encoded by g.241237.CDS.1483.

Genes: g.241237.CDS.2119, g.241237.CDS.808, g.241237.CDS.3394, g.241237.CDS.854, g.241237.CDS.1310, g.241237.CDS.1999, g.241237.CDS.1466, g.241237.CDS.2918, g.241237.CDS.3151, g.241237.CDS.1878, g.241237.CDS.351, g.241237.CDS.1154, g.241237.CDS.3258, g.241237.CDS.2471, g.241237.CDS.697, g.241237.CDS.763, g.241237.CDS.946, g.241237.CDS.1995, g.241237.CDS.2137, g.241237.CDS.3069, g.241237.CDS.2445, g.241237.CDS.695, g.241237.CDS.2621, g.241237.CDS.188, g.241237.CDS.665, g.241237.CDS.3419, g.241237.CDS.3386, g.241237.CDS.310, g.241237.CDS.32, g.241237.CDS.2305, g.241237.CDS.2835, g.241237.CDS.1483, g.241237.CDS.2442, g.241237.CDS.2408, g.241237.CDS.2557, g.241237.CDS.2538, g.241237.CDS.2626, g.241237.CDS.2379, g.241237.CDS.2290